Starch and sucrose metabolism in Fusobacterium mortiferum ATCC 9817
Subsystem of EMBL GEMs Fusobacterium mortiferum ATCC 9817, a genome-scale metabolic model of Fusobacterium mortiferum ATCC 9817. It holds 4 reactions and 3 genes.
The model file names no subsystems; reactions are grouped by the subsystem or pathway that their identifiers have in BiGG, VMH, KEGG or MetaCyc, so a group may be only a fragment of its pathway.

- ATP + H2O + Cellobiose → ADP + D-Glucose 6-phosphate + D-Glucose + H+ in the cytosol. Beta-glucoside kinase, encoded by C4N19_RS03825 [WP_005883310_1].
- H2O + Alpha,alpha'-Trehalose 6-phosphate → D-Fructose + D-Glucose 6-phosphate in the cytosol. Beta-fructofuranosidase, encoded by C4N19_RS02535 [WP_005886208_1].
- H2O + Maltose 6'-phosphate → D-Glucose 6-phosphate + D-Glucose in the cytosol. Maltose 6  phosphate glucosidase (EC 3.2.1.122), encoded by C4N19_RS02535 [WP_005886208_1].
- H2O + Maltose → 2 D-Glucose in the cytosol. Alpha glucosidase (EC 3.2.1.20), encoded by malQ [WP_005883936_1].